# Biosynthesis of secondary metabolites - Edwardsiella piscicida EIB202 (part 2 of 3)
KEGG pathway etr01110
Organism: Edwardsiella piscicida EIB202 (Prokaryotes > Bacteria > Enterobacteria > Edwardsiella)
Genes are placed on KEGG's reference pathway by orthology. The organism may not use every step.

Threonine biosynthesis, aspartate => homoserine => threonine (module M00018, complete in this genome):
Step 2: 4-Phospho-L-aspartate <=> L-Aspartate 4-semialdehyde. L-Aspartate 4-semialdehyde + Orthophosphate + NADP+ <=> 4-Phospho-L-aspartate + NADPH + H+ (R02291, EC 1.2.1.11). Catalysed by aspartate-semialdehyde dehydrogenase: ETAE_3344.
Step 3: L-Aspartate 4-semialdehyde <=> L-Homoserine. L-Homoserine + NAD+ <=> L-Aspartate 4-semialdehyde + NADH + H+ (R01773, EC 1.1.1.3). Catalysed by bifunctional aspartokinase / homoserine dehydrogenase 1: thrA; bifunctional aspartokinase / homoserine dehydrogenase 2: ETAE_3429. Alternatively: L-Homoserine + NADP+ <=> L-Aspartate 4-semialdehyde + NADPH + H+ (R01775, EC 1.1.1.3). Catalysed by bifunctional aspartokinase / homoserine dehydrogenase 1: thrA; bifunctional aspartokinase / homoserine dehydrogenase 2: ETAE_3429.
Step 4: L-Homoserine <=> O-Phospho-L-homoserine. ATP + L-Homoserine <=> ADP + O-Phospho-L-homoserine (R01771, EC 2.7.1.39). Catalysed by homoserine kinase: thrB (ETAE_0566).
Step 5: O-Phospho-L-homoserine <=> L-Threonine. O-Phospho-L-homoserine + H2O <=> L-Threonine + Orthophosphate (R01466, EC 4.2.3.1). Catalysed by threonine synthase: thrC (ETAE_0567).

Pantothenate biosynthesis, valine/L-aspartate => pantothenate (module M00119, complete in this genome):
Step 1: L-Valine <=> 3-Methyl-2-oxobutanoic acid. Reaction R01214 (ilvE), as in step 5 of module M00019.
Step 2: 3-Methyl-2-oxobutanoic acid <=> 2-Dehydropantoate. 5,10-Methylenetetrahydrofolate + 3-Methyl-2-oxobutanoic acid + H2O <=> Tetrahydrofolate + 2-Dehydropantoate (R01226, EC 2.1.2.11). Catalysed by 3-methyl-2-oxobutanoate hydroxymethyltransferase: panB (ETAE_0687).
Step 3: 2-Dehydropantoate <=> (R)-Pantoate. (R)-Pantoate + NADP+ <=> 2-Dehydropantoate + NADPH + H+ (R02472, EC 1.1.1.169). Catalysed by 2-dehydropantoate 2-reductase: apbA (ETAE_0984).
Step 4: New starting compound: L-Aspartate <=> beta-Alanine. L-Aspartate <=> beta-Alanine + CO2 (R00489, EC 4.1.1.11, 4.1.1.15). Catalysed by aspartate 1-decarboxylase: panD (ETAE_0685); glutamate decarboxylase: gadB2 (ETAE_2868).
Step 5: (R)-Pantoate + beta-Alanine <=> Pantothenate. ATP + (R)-Pantoate + beta-Alanine <=> AMP + Diphosphate + Pantothenate (R02473, EC 6.3.2.1). Catalysed by pantoate--beta-alanine ligase: panC (ETAE_0686).

Leucine biosynthesis, 2-oxoisovalerate => 2-oxoisocaproate (module M00432, complete in this genome):
Step 1: 3-Methyl-2-oxobutanoic acid + Acetyl-CoA <=> alpha-Isopropylmalate. alpha-Isopropylmalate + CoA <=> Acetyl-CoA + 3-Methyl-2-oxobutanoic acid + H2O (R01213, EC 2.3.3.13). Catalysed by 2-isopropylmalate synthase: leuA (ETAE_0621).
Step 2: alpha-Isopropylmalate <=> (2R,3S)-3-Isopropylmalate. alpha-Isopropylmalate <=> 2-Isopropylmaleate + H2O (R03968, EC 4.2.1.33). Catalysed by 3-isopropylmalate/(R)-2-methylmalate dehydratase large subunit: leuC (ETAE_0619), ETAE_2033; 3-isopropylmalate/(R)-2-methylmalate dehydratase small subunit: leuD1 (ETAE_0618), leuD2 (ETAE_1982), ETAE_2034. Then: (2R,3S)-3-Isopropylmalate <=> 2-Isopropylmaleate + H2O (R04001, EC 4.2.1.33). Catalysed by 3-isopropylmalate/(R)-2-methylmalate dehydratase large subunit: leuC, ETAE_2033; 3-isopropylmalate/(R)-2-methylmalate dehydratase small subunit: leuD1, leuD2, ETAE_2034.
Step 3: (2R,3S)-3-Isopropylmalate => 4-Methyl-2-oxopentanoate. (2R,3S)-3-Isopropylmalate + NAD+ <=> (2S)-2-Isopropyl-3-oxosuccinate + NADH + H+ (R04426, EC 1.1.1.85). Catalysed by 3-isopropylmalate dehydrogenase: leuB (ETAE_0620). Then: 4-Methyl-2-oxopentanoate + CO2 <=> (2S)-2-Isopropyl-3-oxosuccinate (R01652). Non-enzymatic.

Phenylalanine biosynthesis, chorismate => phenylpyruvate => phenylalanine (module M00024, complete in this genome):
Step 1: Chorismate <=> Prephenate (R01715, EC 5.4.99.5). Catalysed by chorismate mutase: ETAE_3049; chorismate mutase / prephenate dehydratase: pheA (ETAE_2835); chorismate mutase / prephenate dehydrogenase: tyrA (ETAE_2836).
Step 2: Prephenate <=> Phenylpyruvate. Prephenate <=> Phenylpyruvate + H2O + CO2 (R01373, EC 4.2.1.51). Catalysed by chorismate mutase / prephenate dehydratase: pheA.
Step 3: Phenylpyruvate <=> L-Phenylalanine. L-Phenylalanine + 2-Oxoglutarate <=> Phenylpyruvate + L-Glutamate (R00694, EC 2.6.1.1, 2.6.1.57, 2.6.1.9). Catalysed by aspartate aminotransferase: aspC (ETAE_1238); histidinol-phosphate aminotransferase: ETAE_0446, hisC; aromatic-amino-acid transaminase: ETAE_3187.

Cysteine biosynthesis, serine => cysteine (module M00021, complete in this genome):
Step 1: L-Serine <=> O-Acetyl-L-serine. L-Serine + Acetyl-CoA <=> O-Acetyl-L-serine + CoA (R00586, EC 2.3.1.30). Catalysed by serine O-acetyltransferase: ETAE_1960, cysE (ETAE_3456).
Step 2: O-Acetyl-L-serine + Hydrogen sulfide <=> L-Cysteine. O-Acetyl-L-serine + Hydrogen sulfide <=> L-Cysteine + Acetate (R00897, EC 2.5.1.47). Catalysed by cysteine synthase: ETAE_1134.

C10-C20 isoprenoid biosynthesis, bacteria (module M00364, complete in this genome):
Step 1: Dimethylallyl diphosphate + Isopentenyl diphosphate <=> Geranyl diphosphate. Dimethylallyl diphosphate + Isopentenyl diphosphate <=> Diphosphate + Geranyl diphosphate (R01658, EC 2.5.1.1). Catalysed by farnesyl diphosphate synthase: ispA (ETAE_0980).
Step 2: Geranyl diphosphate + Isopentenyl diphosphate <=> trans,trans-Farnesyl diphosphate. Geranyl diphosphate + Isopentenyl diphosphate <=> Diphosphate + trans,trans-Farnesyl diphosphate (R02003, EC 2.5.1.10). Catalysed by farnesyl diphosphate synthase: ispA.
Step 3: trans,trans-Farnesyl diphosphate + Isopentenyl diphosphate <=> Geranylgeranyl diphosphate. Reaction R02061. No gene is listed for this step.

Lysine biosynthesis, DAP aminotransferase pathway, aspartate => lysine (module M00527, partly present):
Step 1: L-Aspartate <=> 4-Phospho-L-aspartate. Reaction R00480 (lysC, thrA, ETAE_3429), as in step 1 of module M00018.
Step 2: 4-Phospho-L-aspartate <=> L-Aspartate 4-semialdehyde. Reaction R02291 (ETAE_3344), as in step 2 of module M00018.
Step 3: L-Aspartate 4-semialdehyde <=> (2S,4S)-4-Hydroxy-2,3,4,5-tetrahydrodipicolinate. L-Aspartate 4-semialdehyde + Pyruvate <=> (2S,4S)-4-Hydroxy-2,3,4,5-tetrahydrodipicolinate + H2O (R10147, EC 4.3.3.7). Catalysed by 4-hydroxy-tetrahydrodipicolinate synthase: dapA (ETAE_1096).
Step 4: (2S,4S)-4-Hydroxy-2,3,4,5-tetrahydrodipicolinate <=> 2,3,4,5-Tetrahydrodipicolinate. 2,3,4,5-Tetrahydrodipicolinate + NAD+ + H2O <=> (2S,4S)-4-Hydroxy-2,3,4,5-tetrahydrodipicolinate + NADH + H+ (R04198, EC 1.17.1.8). Catalysed by 4-hydroxy-tetrahydrodipicolinate reductase: ETAE_0591. Alternatively: 2,3,4,5-Tetrahydrodipicolinate + NADP+ + H2O <=> (2S,4S)-4-Hydroxy-2,3,4,5-tetrahydrodipicolinate + NADPH + H+ (R04199, EC 1.17.1.8). Catalysed by 4-hydroxy-tetrahydrodipicolinate reductase: ETAE_0591.
Step 5: 2,3,4,5-Tetrahydrodipicolinate <=> LL-2,6-Diaminoheptanedioate. Reaction R07613. No gene is listed for this step.
Step 6: LL-2,6-Diaminoheptanedioate <=> meso-2,6-Diaminoheptanedioate (R02735, EC 5.1.1.7). Catalysed by diaminopimelate epimerase: dapF (ETAE_0122).
Step 7: meso-2,6-Diaminoheptanedioate <=> L-Lysine. meso-2,6-Diaminoheptanedioate <=> L-Lysine + CO2 (R00451, EC 4.1.1.20). Catalysed by diaminopimelate decarboxylase: ETAE_1972, ETAE_2911.

Ornithine-ammonia cycle (module M00978, partly present):
Step 1: Ammonia <=> L-Glutamine. ATP + L-Glutamate + Ammonia <=> ADP + Orthophosphate + L-Glutamine (R00253, EC 6.3.1.2). Catalysed by glutamine synthetase: glnA (ETAE_3493).
Step 2: L-Glutamine <=> Carbamoyl phosphate. 2 ATP + L-Glutamine + HCO3- + H2O <=> 2 ADP + Orthophosphate + L-Glutamate + Carbamoyl phosphate (R00575, EC 6.3.5.5). Catalysed by carbamoyl-phosphate synthase large subunit: carB (ETAE_0594); carbamoyl-phosphate synthase small subunit: carA (ETAE_0593).
Step 3: Carbamoyl phosphate <=> L-Citrulline. Carbamoyl phosphate + L-Ornithine <=> Orthophosphate + L-Citrulline (R01398, EC 2.1.3.3). Catalysed by ornithine carbamoyltransferase: argI (ETAE_3111).
Step 4: L-Citrulline <=> N-(L-Arginino)succinate. ATP + L-Citrulline + L-Aspartate <=> AMP + Diphosphate + N-(L-Arginino)succinate (R01954, EC 6.3.4.5). Catalysed by argininosuccinate synthase: ETAE_3480.
Step 5: N-(L-Arginino)succinate <=> L-Arginine. N-(L-Arginino)succinate <=> Fumarate + L-Arginine (R01086, EC 4.3.2.1). Catalysed by argininosuccinate lyase: ETAE_3479.
Step 6: L-Arginine <=> CO2 + Ammonia. Reaction R13308. No gene is listed for this step.

Glyoxylate cycle (module M00012, partly present):
Step 1: Acetyl-CoA + Oxaloacetate <=> Citrate. Citrate + CoA <=> Acetyl-CoA + H2O + Oxaloacetate (R00351, EC 2.3.3.1). Catalysed by citrate synthase: gltA (ETAE_2589).
Step 2: Citrate <=> cis-Aconitate. Citrate <=> cis-Aconitate + H2O (R01325, EC 4.2.1.3). Catalysed by aconitate hydratase 2 / 2-methylisocitrate dehydratase: acnB (ETAE_0665).
Step 3: cis-Aconitate <=> Isocitrate. Isocitrate <=> cis-Aconitate + H2O (R01900, EC 4.2.1.3). Catalysed by aconitate hydratase 2 / 2-methylisocitrate dehydratase: acnB.
Step 4: Isocitrate <=> Glyoxylate. Reaction R00479. No gene is listed for this step.
Step 5: Acetyl-CoA + Glyoxylate => (S)-Malate. Reaction R00472 or R00473 then R10612. No gene is listed for this step.
Step 6: (S)-Malate <=> Oxaloacetate. (S)-Malate + NAD+ <=> Oxaloacetate + NADH + H+ (R00342, EC 1.1.1.37). Catalysed by malate dehydrogenase: mdh (ETAE_0386).

Trehalose biosynthesis, D-glucose-1P => trehalose (module M00565, partly present):
Step 1: D-Glucose 1-phosphate <=> ADP-glucose. ATP + D-Glucose 1-phosphate <=> Diphosphate + ADP-glucose (R00948, EC 2.7.7.27). Catalysed by glucose-1-phosphate adenylyltransferase: glgC1 (ETAE_3306), glgC2 (ETAE_3309).
Step 2: ADP-glucose <=> Amylose. ADP-glucose + Amylose <=> ADP + Amylose (R02421, EC 2.4.1.21). Catalysed by starch synthase: glgA (ETAE_3310).
Step 3: Amylose <=> Starch (R02110, EC 2.4.1.18). Catalysed by 1,4-alpha-glucan branching enzyme: glgB (ETAE_3307).
Step 4: Starch <=> Maltodextrin. Reaction R11261. No gene is listed for this step.
Step 5: Maltodextrin <=> 1-alpha-D-[(1->4)-alpha-D-Glucosyl](n-1)-alpha-D-glucopyranoside. Reaction R01824. No gene is listed for this step.
Step 6: 1-alpha-D-[(1->4)-alpha-D-Glucosyl](n-1)-alpha-D-glucopyranoside <=> alpha,alpha-Trehalose. Reaction R11256. No gene is listed for this step.

dTDP-L-Rha biosynthesis, Glc-1P => dTDP-L-Rha (module M00793, partly present):
Step 1: D-Glucose 1-phosphate <=> dTDP-glucose. dTTP + D-Glucose 1-phosphate <=> Diphosphate + dTDP-glucose (R02328, EC 2.7.7.24). Catalysed by glucose-1-phosphate thymidylyltransferase: rffH (ETAE_0106).
Step 2: dTDP-glucose <=> dTDP-4-oxo-6-deoxy-D-glucose. dTDP-glucose <=> dTDP-4-oxo-6-deoxy-D-glucose + H2O (R06513, EC 4.2.1.46). Catalysed by dTDP-glucose 4,6-dehydratase: rffG (ETAE_0105).
Step 3: dTDP-4-oxo-6-deoxy-D-glucose <=> dTDP-4-dehydro-beta-L-rhamnose. Reaction R06514. No gene is listed for this step.
Step 4: dTDP-4-dehydro-beta-L-rhamnose <=> dTDP-L-rhamnose. Reaction R02777. No gene is listed for this step.

Further reactions:
* Acetyl-CoA <=> Acetoacetyl-CoA. 2 Acetyl-CoA <=> CoA + Acetoacetyl-CoA (R00238, EC 2.3.1.9). Catalysed by acetyl-CoA C-acetyltransferase: ETAE_2015, ETAE_2121.
* trans-Anhydromevalonate 5-phosphate <=> Isopentenyl phosphate. trans-Anhydromevalonate 5-phosphate <=> Isopentenyl phosphate + CO2 (R12895, EC 4.1.1.126). Catalysed by flavin prenyltransferase: ETAE_2408.
* 2-Phosphoglycolate <=> Glycolate. 2-Phosphoglycolate + H2O <=> Glycolate + Orthophosphate (R01334, EC 3.1.3.18). Catalysed by phosphoglycolate phosphatase: ETAE_3256.
* Hydrogen peroxide <=> Oxygen. 2 Hydrogen peroxide <=> Oxygen + 2 H2O (R00009, EC 1.11.1.6). Catalysed by catalase: ETAE_1368.
* Glycine <=> L-Serine. 5,10-Methylenetetrahydrofolate + Glycine + H2O <=> Tetrahydrofolate + L-Serine (R00945, EC 2.1.2.1). Catalysed by glycine hydroxymethyltransferase: ETAE_2821.
* Hydroxypyruvate <=> D-Glycerate. D-Glycerate + NAD+ <=> Hydroxypyruvate + NADH + H+ (R01388, EC 1.1.1.81). Catalysed by glyoxylate/hydroxypyruvate reductase: ETAE_1416.
* Hydroxypyruvate <=> D-Glycerate. D-Glycerate + NADP+ <=> Hydroxypyruvate + NADPH + H+ (R01392, EC 1.1.1.79, 1.1.1.81). Catalysed by glyoxylate/hydroxypyruvate reductase: ETAE_1416.
* Glycine <=> Ammonia. Glycine + Tetrahydrofolate + NAD+ <=> 5,10-Methylenetetrahydrofolate + Ammonia + CO2 + NADH + H+ (R01221, EC 1.4.1.27). Catalysed by glycine cleavage system P protein (glycine dehydrogenase): gcvP (ETAE_2939); dihydrolipoyl dehydrogenase: lpdA (ETAE_0662), ETAE_3478; glycine cleavage system T protein (aminomethyltransferase): gcvT (ETAE_2941); glycine cleavage system H protein: gcvH (ETAE_2940).
* 3,4-Dihydroxy-L-phenylalanine <=> 4,5-seco-Dopa. 3,4-Dihydroxy-L-phenylalanine + Oxygen <=> 4,5-seco-Dopa (R08836, EC 1.13.11.-). Catalysed by 4,5-DOPA dioxygenase extradiol: ETAE_0474.
* D-Fructose 6-phosphate <=> D-Mannose 6-phosphate. D-Mannose 6-phosphate <=> D-Fructose 6-phosphate (R00772, EC 5.3.1.8). Catalysed by mannose-6-phosphate isomerase: ETAE_1707.
* Anthraniloyl-CoA <=> 2-Methylquinolin-4-ol. Anthraniloyl-CoA + 2 Malonyl-CoA <=> 2-Methylquinolin-4-ol + 3 CO2 + 3 CoA (R12049, EC 2.3.1.-). Catalysed by acyl carrier protein: ETAE_0835, ETAE_0836, acpP (ETAE_2098).
* Indoleglycerol phosphate <=> Indole. Indoleglycerol phosphate <=> Indole + D-Glyceraldehyde 3-phosphate (R02340, EC 4.2.1.20). Catalysed by tryptophan synthase alpha chain: trpA; tryptophan synthase beta chain: trpB.
* L-Methionine <=> S-Adenosyl-L-methionine. Orthophosphate + Diphosphate + S-Adenosyl-L-methionine <=> ATP + L-Methionine + H2O (R00177, EC 2.5.1.6). Catalysed by S-adenosylmethionine synthetase: metK (ETAE_2964).
* Prephenate <=> L-Arogenate. Oxaloacetate + L-Arogenate <=> L-Aspartate + Prephenate (R01731, EC 2.6.1.57). Catalysed by aromatic-amino-acid transaminase: ETAE_3187.
* L-Ornithine <=> D-Ornithine (R00672, EC 5.1.1.12). Catalysed by ornithine racemase: ETAE_3106.
* L-Arogenate <=> L-Phenylalanine. L-Arogenate <=> L-Phenylalanine + H2O + CO2 (R00691, EC 4.2.1.51). Catalysed by chorismate mutase / prephenate dehydratase: pheA.
* L-Lysine <=> Cadaverine. L-Lysine <=> Cadaverine + CO2 (R00462, EC 4.1.1.18). Catalysed by lysine decarboxylase: cadA1 (ETAE_0284), cadA2 (ETAE_0757), cadA3 (ETAE_3006).
* L-Glutamate + L-Cysteine => gamma-L-Glutamyl-L-cysteine. ATP + L-Glutamate + L-Cysteine <=> ADP + Orthophosphate + gamma-L-Glutamyl-L-cysteine (R00894, EC 6.3.2.2). Catalysed by glutamate---cysteine ligase: gshA (ETAE_2855).
* trans,trans-Farnesyl diphosphate <=> di-trans,poly-cis-Undecaprenyl diphosphate. trans,trans-Farnesyl diphosphate + 8 Isopentenyl diphosphate <=> di-trans,poly-cis-Undecaprenyl diphosphate + 8 Diphosphate (R06447, EC 2.5.1.31). Catalysed by undecaprenyl diphosphate synthase: uppS (ETAE_0742).
* trans,trans-Farnesyl diphosphate <=> all-trans-Octaprenyl diphosphate. trans,trans-Farnesyl diphosphate + 5 Isopentenyl diphosphate <=> all-trans-Octaprenyl diphosphate + 5 Diphosphate (R09248, EC 2.5.1.90). Catalysed by octaprenyl-diphosphate synthase: ispB (ETAE_0388).
* Acyl-carrier protein + Malonyl-CoA <=> Malonyl-[acyl-carrier protein]. Malonyl-CoA + Acyl-carrier protein <=> CoA + Malonyl-[acyl-carrier protein] (R01626, EC 2.3.1.39). Catalysed by [acyl-carrier-protein] S-malonyltransferase: fabD (ETAE_2100).
* Acetyl-CoA <=> Malonyl-CoA. ATP + Acetyl-CoA + HCO3- <=> ADP + Orthophosphate + Malonyl-CoA (R00742, EC 6.4.1.2). Catalysed by acetyl-CoA carboxylase, biotin carboxylase subunit: accC (ETAE_3146); acetyl-CoA carboxylase carboxyl transferase subunit alpha: accA (ETAE_0753); acetyl-CoA carboxylase carboxyl transferase subunit beta: accD (ETAE_2413); acetyl-CoA carboxylase biotin carboxyl carrier protein: accB (ETAE_3145).
* Acetate <=> Acetyl-CoA. ATP + Acetate + CoA <=> AMP + Diphosphate + Acetyl-CoA (R00235, EC 6.2.1.1). Catalysed by acetyl-CoA synthetase: acs (ETAE_0188).
* cis-beta-D-Glucosyl-2-hydroxycinnamate <=> cis-2-Hydroxycinnamate. cis-beta-D-Glucosyl-2-hydroxycinnamate + H2O <=> cis-2-Hydroxycinnamate + D-Glucose (R04998, EC 3.2.1.21). Catalysed by beta-glucosidase: ETAE_0020, bglX (ETAE_2371), ETAE_2863.
* Malonyl-CoA <=> Dodecanoyl-[acyl-carrier protein]. Malonyl-CoA + Acetyl-CoA <=> Dodecanoyl-[acyl-carrier protein] (R11671). Catalysed by 3-oxoacyl-[acyl-carrier protein] reductase: fabG1 (ETAE_0824), fabG2 (ETAE_2099), fabG3 (ETAE_2407); [acyl-carrier-protein] S-malonyltransferase: fabD.
* L-Aspartate <=> Oxaloacetate. L-Aspartate + 2-Oxoglutarate <=> Oxaloacetate + L-Glutamate (R00355, EC 2.6.1.1). Catalysed by aspartate aminotransferase: aspC.
* Oxaloacetate <=> Phosphoenolpyruvate. ATP + Oxaloacetate <=> ADP + Phosphoenolpyruvate + CO2 (R00341, EC 4.1.1.49). Catalysed by phosphoenolpyruvate carboxykinase (ATP): pckA (ETAE_3277).
* Pyruvate <=> Phosphoenolpyruvate. ATP + Pyruvate + H2O <=> AMP + Phosphoenolpyruvate + Orthophosphate (R00199, EC 2.7.9.2). Catalysed by pyruvate, water dikinase: ppsA (ETAE_1789).
* Pyruvate <=> Phosphoenolpyruvate. ATP + Pyruvate <=> ADP + Phosphoenolpyruvate (R00200, EC 2.7.1.40). Catalysed by pyruvate kinase: ETAE_1447, pykF (ETAE_1850).
* Pyruvate <=> Acetyl-CoA. Pyruvate + CoA + NAD+ <=> Acetyl-CoA + CO2 + NADH + H+ (R00209, EC 1.2.1.104). Catalysed by pyruvate dehydrogenase E1 component: aceE (ETAE_0659); dihydrolipoyl dehydrogenase: lpdA, ETAE_3478; pyruvate dehydrogenase E2 component (dihydrolipoyllysine-residue acetyltransferase): aceF (ETAE_0660).
* Pyruvate <=> Acetyl-CoA. 2 Reduced ferredoxin + Acetyl-CoA + CO2 + 2 H+ <=> 2 Oxidized ferredoxin + Pyruvate + CoA (R01196, EC 1.2.7.1). Catalysed by pyruvate-ferredoxin/flavodoxin oxidoreductase: nifJ (ETAE_1778), ETAE_2503.
* 4-Coumarate <=> 4-Hydroxystyrene. 4-Coumarate <=> 4-Hydroxystyrene + CO2 (R02952, EC 4.1.1.102). Catalysed by flavin prenyltransferase: ETAE_2408.
* Sinapyl alcohol <=> Syringyl lignin (R03919, EC 1.11.1.21). Catalysed by catalase-peroxidase: ETAE_0889.
* L-Tyrosine <=> 3-(4-Hydroxyphenyl)pyruvate. L-Tyrosine + 2-Oxoglutarate <=> 3-(4-Hydroxyphenyl)pyruvate + L-Glutamate (R00734, EC 2.6.1.1, 2.6.1.57, 2.6.1.9). Catalysed by aspartate aminotransferase: aspC; histidinol-phosphate aminotransferase: ETAE_0446, hisC; aromatic-amino-acid transaminase: ETAE_3187.
* Coniferyl alcohol <=> Guaiacyl lignin (R02596, EC 1.11.1.21). Catalysed by catalase-peroxidase: ETAE_0889.
* 4-Coumaryl alcohol <=> p-Hydroxyphenyl lignin (R04007, EC 1.11.1.21). Catalysed by catalase-peroxidase: ETAE_0889.
* Dimethylallyl diphosphate <=> tRNA containing 6-isopentenyladenosine. Dimethylallyl diphosphate + tRNA adenine <=> Diphosphate + tRNA containing 6-isopentenyladenosine (R01122, EC 2.5.1.75). Catalysed by tRNA dimethylallyltransferase: miaA (ETAE_0351).
* Dimethylallyl diphosphate <=> 1-Hydroxy-2-methyl-2-butenyl 4-diphosphate. Dimethylallyl diphosphate + 2 Oxidized ferredoxin + H2O <=> 1-Hydroxy-2-methyl-2-butenyl 4-diphosphate + 2 Reduced ferredoxin + 2 H+ (R08210, EC 1.17.7.4). Catalysed by 4-hydroxy-3-methylbut-2-en-1-yl diphosphate reductase: ispH.
* Menaquinone <=> Menaquinol. Menaquinone + H+ + NADH <=> Menaquinol + NAD+ (R02964, EC 1.6.5.2). Catalysed by NAD(P)H dehydrogenase (quinone): ETAE_2343.
* 2,3-Dihydroxybenzoate <=> Enterochelin. 6 ATP + 3 2,3-Dihydroxybenzoate + 3 L-Serine <=> Enterochelin + 6 AMP + 6 Diphosphate (R07644, EC 6.3.2.14). Catalysed by enterobactin synthetase component D / holo-[acyl-carrier protein] synthase: ETAE_2024.
* Phylloquinol <=> Phylloquinone. Phylloquinone + NADH + H+ <=> Phylloquinol + NAD+ (R03816, EC 1.6.5.2). Catalysed by NAD(P)H dehydrogenase (quinone): ETAE_2343.
* L-Valine <=> 3-Methyl-2-oxobutanoic acid. L-Valine + Pyruvate <=> 3-Methyl-2-oxobutanoic acid + L-Alanine (R01215, EC 2.6.1.66). Catalysed by valine--pyruvate aminotransferase: avtA (ETAE_0010); alanine-synthesizing transaminase: ETAE_2391.
* 2-Oxoglutarate <=> Succinyl-CoA. 2-Oxoglutarate + CoA + NAD+ <=> Succinyl-CoA + CO2 + NADH + H+ (R08549, EC 1.2.1.105). Catalysed by 2-oxoglutarate dehydrogenase E1 component: sucA (ETAE_2584); dihydrolipoyl dehydrogenase: lpdA, ETAE_3478; 2-oxoglutarate dehydrogenase E2 component (dihydrolipoamide succinyltransferase): sucB (ETAE_2583).
* L-Glutamate <=> 2-Oxoglutarate. 2 L-Glutamate + NADP+ <=> L-Glutamine + 2-Oxoglutarate + NADPH + H+ (R00114, EC 1.4.1.13). Catalysed by glutamate synthase (NADPH) large chain: gltB (ETAE_0527); glutamate synthase (NADPH) small chain: gltD (ETAE_0526).
* L-Glutamate <=> L-Glutamyl 5-phosphate. ATP + L-Glutamate <=> ADP + L-Glutamyl 5-phosphate (R00239, EC 2.7.2.11). Catalysed by glutamate 5-kinase: proB (ETAE_0796).
* L-Glutamate <=> N-Acetyl-L-glutamate. Acetyl-CoA + L-Glutamate <=> CoA + N-Acetyl-L-glutamate (R00259, EC 2.3.1.1). Catalysed by amino-acid N-acetyltransferase: argA (ETAE_0713).
* N-Acetyl-L-glutamate <=> N-Acetyl-L-glutamate 5-phosphate. ATP + N-Acetyl-L-glutamate <=> ADP + N-Acetyl-L-glutamate 5-phosphate (R02649, EC 2.7.2.8). Catalysed by acetylglutamate kinase: argB (ETAE_3481).
* Uroporphyrinogen I <=> Coproporphyrinogen I. Uroporphyrinogen I <=> Coproporphyrinogen I + 4 CO2 (R04972, EC 4.1.1.37). Catalysed by uroporphyrinogen decarboxylase: hemE.
* 3-Phospho-D-glycerate <=> 3-Phospho-D-glyceroyl phosphate. ATP + 3-Phospho-D-glycerate <=> ADP + 3-Phospho-D-glyceroyl phosphate (R01512, EC 2.7.2.3). Catalysed by phosphoglycerate kinase: ETAE_2957.
* 3-Phospho-D-glycerate <=> 3-Phosphonooxypyruvate. 3-Phospho-D-glycerate + NAD+ <=> 3-Phosphonooxypyruvate + NADH + H+ (R01513, EC 1.1.1.95). Catalysed by D-3-phosphoglycerate dehydrogenase / 2-oxoglutarate reductase: ETAE_2949.
* L-Serine <=> Pyruvate. L-Serine <=> Pyruvate + Ammonia (R00220, EC 4.3.1.17, 4.3.1.19). Catalysed by L-serine dehydratase: sdaA (ETAE_1842), sdaB (ETAE_2264); threonine dehydratase: ilvA (ETAE_0092), tdcB (ETAE_0894).
* L-Serine <=> O-Phospho-L-serine. O-Phospho-L-serine + H2O <=> L-Serine + Orthophosphate (R00582, EC 3.1.3.3). Catalysed by phosphoserine phosphatase: serB (ETAE_0539).
* O-Phospho-L-serine <=> 3-Phosphonooxypyruvate. O-Phospho-L-serine + 2-Oxoglutarate <=> 3-Phosphonooxypyruvate + L-Glutamate (R04173, EC 2.6.1.52). Catalysed by phosphoserine aminotransferase: serC (ETAE_2178).
* L-Serine <=> L-Cysteine. L-Serine + Hydrogen sulfide <=> L-Cysteine + H2O (R00891, EC 4.2.1.22). Catalysed by cystathionine beta-synthase: uptG (ETAE_1928).
* L-Serine <=> L-Cystathionine. L-Serine + L-Homocysteine <=> L-Cystathionine + H2O (R01290, EC 4.2.1.22). Catalysed by cystathionine beta-synthase: uptG.
* L-Cystathionine <=> L-Cysteine. L-Cystathionine + H2O <=> L-Cysteine + Ammonia + 2-Oxobutanoate (R01001, EC 4.4.1.1). Catalysed by cystathionine gamma-lyase: metB (ETAE_1929).
* L-Cystathionine <=> L-Homocysteine. L-Cystathionine + H2O <=> L-Homocysteine + Ammonia + Pyruvate (R01286, EC 4.4.1.13). Catalysed by cysteine-S-conjugate beta-lyase: ETAE_1055; cysteine-S-conjugate beta-lyase: ETAE_0972, ETAE_1428.
* L-Homocysteine <=> L-Methionine. 5-Methyltetrahydrofolate + L-Homocysteine <=> Tetrahydrofolate + L-Methionine (R00946, EC 2.1.1.13). Catalysed by 5-methyltetrahydrofolate--homocysteine methyltransferase: metH (ETAE_0200).
* 2-(2'-Methylthio)ethylmalic acid <=> 3-(2'-Methylthio)ethylmalic acid (R08620, EC 4.2.1.170). Catalysed by 3-isopropylmalate/(R)-2-methylmalate dehydratase large subunit: leuC, ETAE_2033.
* 2-Oxo-5-methylthiopentanoic acid <=> Homomethionine. 2-Oxo-5-methylthiopentanoic acid + L-Amino acid <=> Homomethionine + 2-Oxo acid (R08622, EC 2.6.1.-). Catalysed by branched-chain amino acid aminotransferase: ilvE.
* L-Homocysteine <=> L-Methionine. 5-Methyltetrahydropteroyltri-L-glutamate + L-Homocysteine <=> Tetrahydropteroyltri-L-glutamate + L-Methionine (R04405, EC 2.1.1.14). Catalysed by 5-methyltetrahydropteroyltriglutamate--homocysteine methyltransferase: metE (ETAE_0142).
* D-Glycerate <=> 2-Phospho-D-glycerate. D-Glycerate + ATP <=> 2-Phospho-D-glycerate + ADP (R08572, EC 2.7.1.165). Catalysed by glycerate 2-kinase: glxK (ETAE_3323).
* 2-Phospho-D-glycerate <=> Phosphoenolpyruvate. 2-Phospho-D-glycerate <=> Phosphoenolpyruvate + H2O (R00658, EC 4.2.1.11). Catalysed by enolase 1/2/3: ETAE_2321, eno (ETAE_2711).
* 2-Phospho-D-glycerate <=> 3-Phospho-D-glycerate (R01518, EC 5.4.2.11, 5.4.2.12). Catalysed by 2,3-bisphosphoglycerate-dependent phosphoglycerate mutase: gpmA (ETAE_2569); 2,3-bisphosphoglycerate-independent phosphoglycerate mutase: ETAE_3461; 2,3-bisphosphoglycerate-dependent phosphoglycerate mutase: gpmB (ETAE_0545).
* Ammonia <=> Carbamoyl phosphate. ATP + Ammonia + HCO3- <=> ADP + Carbamoyl phosphate + H2O (R00150, EC 2.7.2.2). Catalysed by carbamate kinase: yqeA (ETAE_3174).
* Ammonia <=> L-Glutamine. L-Glutamine + H2O <=> L-Glutamate + Ammonia (R00256, EC 3.5.1.2, 6.3.5.5). Catalysed by glutaminase: yneH (ETAE_0268), ybaS (ETAE_2866); carbamoyl-phosphate synthase large subunit: carB; carbamoyl-phosphate synthase small subunit: carA.
* L-Proline <=> (S)-1-Pyrroline-5-carboxylate. L-Proline + NAD+ <=> (S)-1-Pyrroline-5-carboxylate + NADH + H+ (R01248, EC 1.5.1.2). Catalysed by pyrroline-5-carboxylate reductase: proC (ETAE_3400).
* L-Proline <=> (S)-1-Pyrroline-5-carboxylate. L-Proline + NADP+ <=> (S)-1-Pyrroline-5-carboxylate + NADPH + H+ (R01251, EC 1.5.1.2). Catalysed by pyrroline-5-carboxylate reductase: proC.
